One subsystem of Methanosarcina_barkeri_str__Fusaro_SEED_model (Waschina/gapseqEval), a genome-scale metabolic model of Methanosarcina barkeri: 11 reactions and 3 genes.
The model file names no subsystems; reactions are grouped by the subsystem or pathway that their identifiers have in BiGG, VMH, KEGG or MetaCyc, so a group may be only a fragment of its pathway.

1. Palmitate:CoA ligase (AMP-forming), EC 6.2.1.3
   ATP + CoA + Palmitate → PPi + AMP + H+ + Palmitoyl-CoA  (cytosol_0)
   Genes: fig|269797.17.peg.3357 or fig|269797.17.peg.343

2. butyryl acyl carrier protein malonyl acyl carrier protein C acyltransferase decarboxylating, EC 2.3.1.179, 2.3.1.180, 2.3.1.41
   Butyryl-ACP + Malonyl-acyl-carrierprotein- → CO2 + 3-Oxohexanoyl-[acp] + ACP  (cytosol_0)
   Genes: fig|269797.17.peg.283

3. fatty-acyl-ACP hydrolase, EC 3.1.2.14
   ACP + ocdca → H2O + Octadecanoyl-ACP  (cytosol_0)
   Genes: unknown gene

4. hexanoyl acyl carrier protein malonyl acyl carrier protein C acyltransferase decarboxylating, EC 2.3.1.179, 2.3.1.180, 2.3.1.41
   H+ + Hexanoyl-ACP + Malonyl-acyl-carrierprotein- → CO2 + 3-oxooctanoyl-acp + ACP  (cytosol_0)
   Genes: fig|269797.17.peg.283

5. Decanoyl acyl carrier protein malonyl acyl carrier protein C acyltransferase decarboxylating, EC 2.3.1.179, 2.3.1.180, 2.3.1.41
   Decanoyl-ACP + Malonyl-acyl-carrierprotein- → CO2 + 3-oxododecanoyl-acp + ACP  (cytosol_0)
   Genes: fig|269797.17.peg.283

6. dodecanoyl acyl carrier protein malonyl acyl carrier protein C acyltransferase decarboxylating, EC 2.3.1.179, 2.3.1.180, 2.3.1.41
   Dodecanoyl-ACP + Malonyl-acyl-carrierprotein- → CO2 + 3-oxotetradecanoyl-acp + ACP  (cytosol_0)
   Genes: fig|269797.17.peg.283

7. 3R 3 Hydroxytetradecanoyl acyl carrier protein NADP plus oxidoreductase, EC 1.1.1.100, 2.3.1.85, 2.3.1.86
   NADPH + 3-oxotetradecanoyl-acp → NADP + HMA  (cytosol_0)
   Genes: unknown gene

8. Acyl acyl carrier protein malonyl acyl carrier protein C acyltransferase decarboxylating, EC 2.3.1.179, 2.3.1.180, 2.3.1.41
   Malonyl-acyl-carrierprotein- + Acetyl-ACP → CO2 + Acetoacetyl-ACP + ACP  (cytosol_0)
   Genes: fig|269797.17.peg.283

9. FabH, EC 2.3.1.180
   Acetoacetyl-ACP + CoA + CO2 → Malonyl-acyl-carrierprotein- + Acetyl-CoA  (cytosol_0)
   Genes: unknown gene

10. Tetradecanoyl acyl carrier protein malonyl acyl carrier protein C acyltransferase decarboxylating, EC 2.3.1.179, 2.3.1.180, 2.3.1.41
   Myristoyl-ACP + Malonyl-acyl-carrierprotein- → CO2 + 3-oxohexadecanoyl-acp + ACP  (cytosol_0)
   Genes: fig|269797.17.peg.283

11. Octanoyl acyl carrier protein malonyl acyl carrier protein C acyltransferase decarboxylating, EC 2.3.1.179, 2.3.1.180, 2.3.1.41
   Octanoyl-ACP + Malonyl-acyl-carrierprotein- → CO2 + 3-oxodecanoyl-acp + ACP  (cytosol_0)
   Genes: fig|269797.17.peg.283

Subsystem: Fatty acid biosynthesis